One subsystem of AGORA2 Acinetobacter baumannii AB 2007 16 27 01, a genome-scale metabolic model of Acinetobacter baumannii AB 2007 16 27 01, version 2.01: 56 reactions and 31 genes.

1. Adenylate Kinase, EC 2.7.4.3
   AMP + ATP <=> 2 ADP  (cytosol)
   Genes: 1221254.3.11_17.peg

2. adenylate kinase (Inorganic triphosphate), EC 2.7.4.3
   AMP + triphosphate(5-) <=> ADP + Diphosphate  (cytosol)
   Genes: B750_RS0100060

3. Adentylate Kinase (GTP), EC 2.7.4.10, 2.7.4.4
   AMP + GTP <=> ADP + GDP  (cytosol)
   Genes: 1221254.3.11_17.peg

4. Adenylate Cyclase, EC 4.6.1.1
   ATP => 3,5-cyclic AMP(1-) + Diphosphate  (cytosol)
   Genes: (B750_RS0103590 or B750_RS0115580) or (B750_RS0115580 or B750_RS0103590)

5. ADPribose Diphosphatase, EC 3.6.1.13
   ADPribose + H2O => AMP + 2 H+ + alpha-D-Ribose 5-phosphate  (cytosol)
   Genes: B750_RS19715 or B750_RS0119095

6. Adenylosuccinate Synthase, EC 6.3.4.4
   L-aspartate + GTP + IMP => N6-(1,2-Dicarboxyethyl)-AMP + GDP + 2 H+ + phosphate  (cytosol)
   Genes: 1221254.3.446.peg

7. Ap4A hydrolase, EC 3.6.1.41
   P(1),P(4)-bis(5-adenosyl) tetraphosphate(4-) + H2O => 2 ADP + 2 H+  (cytosol)
   Genes: B750_RS0109650

8. 3, 5-Bisphosphate Nucleotidase, EC 3.1.3.7, 3.1.3.97
   H2O + adenosine 3,5-bismonophosphate(4-) => AMP + phosphate  (cytosol)
   Genes: B750_RS0103540

9. Cytidylate Kinase (CMP), EC 2.7.4.14, 2.7.4.25
   ATP + CMP <=> ADP + CDP  (cytosol)
   Genes: B750_RS0101225

10. adenylate kinase (CTP)
   AMP + CTP <=> ADP + CDP  (cytosol)
   Genes: 1221254.3.11_17.peg

11. Nucleoside-Diphosphate Kinase (ATP:CDP), EC 2.7.4.6
   ATP + CDP <=> ADP + CTP  (cytosol)
   Genes: B750_RS0113460

12. dCTP deaminase, EC 3.5.4.13
   CTP + H2O + H+ => Ammonium + UTP  (cytosol)
   Genes: B750_RS0111990

13. CTP Synthase (NH3), EC 6.3.4.2
   ATP + Ammonium + UTP => ADP + CTP + 2 H+ + phosphate  (cytosol)
   Genes: B750_RS0108600

14. Nucleoside-Diphosphate Kinase (ATP:UDP), EC 2.7.4.6
   ATP + UDP <=> ADP + UTP  (cytosol)
   Genes: 1221254.3.2618_16.peg

15. Uridine triphosphate:AMP phosphotransferase, EC 2.7.4.10
   AMP + UTP <=> ADP + UDP  (cytosol)
   Genes: 1221254.3.11_17.peg

16. Ribonucleoside-Diphosphate Reductase (CDP), EC 1.17.4.1
   CDP + Reduced thioredoxin => dCDP + H2O + Oxidized thioredoxin  (cytosol)
   Genes: B750_RS0111780 or B750_RS0111790

17. adenylate kinase (dCTP)
   AMP + dCTP <=> ADP + dCDP  (cytosol)
   Genes: 1221254.3.11_17.peg

18. Cytidylate Kinase (dCMP), EC 2.7.4.13, 2.7.4.14, 2.7.4.25
   ATP + dCMP <=> ADP + dCDP  (cytosol)
   Genes: B750_RS0101225

19. Nucleoside-Diphosphate Kinase (ATP:dCDP), EC 2.7.4.6
   ATP + dCDP <=> ADP + dCTP  (cytosol)
   Genes: B750_RS0113460

20. dCTP deaminase, EC 3.5.4.13
   dCTP + H2O + H+ => dUTP + Ammonium  (cytosol)
   Genes: B750_RS0111990

21. adenylate kinase (dUTP)
   AMP + dUTP <=> ADP + dUDP  (cytosol)
   Genes: 1221254.3.11_17.peg

22. Nucleoside-Diphosphate Kinase (ATP:dUDP), EC 2.7.4.6
   ATP + dUDP <=> ADP + dUTP  (cytosol)
   Genes: B750_RS0113460

23. Deoxyguanylate Kinase (dGMP:ATP), EC 2.7.4.12, 2.7.4.13, 2.7.4.8
   ATP + dGMP <=> ADP + dGDP  (cytosol)
   Genes: B750_RS0116290

24. adenylate kinase (dGTP)
   AMP + dGTP <=> ADP + dGDP  (cytosol)
   Genes: 1221254.3.11_17.peg

25. Nucleoside-Diphosphate Kinase (ATP:dGDP), EC 2.7.4.6
   ATP + dGDP <=> ADP + dGTP  (cytosol)
   Genes: B750_RS0113460

26. Deoxyuridine Phosphorylase, EC 2.4.2.1, 2.4.2.2, 2.4.2.3, 2.4.2.4
   Deoxyuridine + phosphate <=> 2-Deoxy-D-ribose 1-phosphate + uracil  (cytosol)
   Genes: B750_RS0117635

27. hypoxanthine dehydrogenase, EC 1.17.1.4
   H2O + Hypoxanthine + NAD+ => H+ + NADH + Xanthine  (cytosol)
   Genes: B750_RS0108865 or B750_RS0108870 or B750_RS0108870

28. Purine-Nucleoside Phosphorylase (Xanthosine), EC 2.4.2.-, 2.4.2.1
   phosphate + xanthosine <=> alpha-D-Ribose 1-phosphate + Xanthine  (cytosol)
   Genes: B750_RS0117635

29. Purine-Nucleoside Phosphorylase (Adenosine), EC 2.4.2.1
   Adenosine + phosphate <=> Adenine + alpha-D-Ribose 1-phosphate  (cytosol)
   Genes: B750_RS0117635

30. IMP Dehydrogenase, EC 1.1.1.205
   H2O + IMP + NAD+ => H+ + NADH + Xanthosine 5-phosphate  (cytosol)
   Genes: 1221254.3.990_19.peg

31. GMP Synthase, EC 6.3.5.2
   ATP + L-glutamine + H2O + Xanthosine 5-phosphate => AMP + L-glutamate + GMP + 2 H+ + Diphosphate  (cytosol)
   Genes: 1221254.3.3324_17.peg

32. Guanylate Kinase (GMP:ATP), EC 2.7.4.8
   ATP + GMP <=> ADP + GDP  (cytosol)
   Genes: B750_RS0116290

33. guanylate kinase (GMPdATP), EC 2.7.4.8
   dATP + GMP <=> dADP + GDP  (cytosol)
   Genes: B750_RS0116290

34. adenylate kinase (dATP)
   AMP + dATP <=> ADP + dADP  (cytosol)
   Genes: 1221254.3.11_17.peg

35. Nucleoside-Diphosphate Kinase (ATP:dADP), EC 2.7.4.6
   ATP + dADP <=> ADP + dATP  (cytosol)
   Genes: B750_RS0113460

36. ATP:AMP Phosphotransferase Ec:2.7.4.11
   ATP + dAMP(2-) <=> ADP + dADP  (cytosol)
   Genes: B750_RS0100060

37. 5-Nucleotidase (GMP), EC 3.1.3.5
   GMP + H2O => Guanosine + phosphate  (cytosol)
   Genes: B750_RS0104310

38. 5-Nucleotidase (XMP), EC 3.1.3.5
   H2O + Xanthosine 5-phosphate => phosphate + xanthosine  (cytosol)
   Genes: B750_RS0104310

39. Nucleoside-Diphosphate Kinase (ATP:GDP), EC 2.7.4.6
   ATP + GDP <=> ADP + GTP  (cytosol)
   Genes: B750_RS0113460

40. 5-Nucleotidase (dAMP), EC 3.1.3.5, 3.1.3.89
   dAMP(2-) + H2O => 2-deoxyadenosine + phosphate  (cytosol)
   Genes: B750_RS0104310

41. Deoxyadenosine Deaminase, EC 3.5.4.4
   2-deoxyadenosine + H2O + H+ => Deoxyinosine + Ammonium  (cytosol)
   Genes: B750_RS0111640 or B750_RS0107370

42. 5-Nucleotidase (AMP), EC 3.1.3.5
   AMP + H2O => Adenosine + phosphate  (cytosol)
   Genes: B750_RS0104310

43. 5-Nucleotidase (dGMP), EC 3.1.3.5, 3.1.3.89
   dGMP + H2O => Deoxyguanosine + phosphate  (cytosol)
   Genes: B750_RS0104310

44. guanosine-3,5-bis(diphosphate) 3-diphosphatase, EC 3.1.7.2
   H2O + Guanosine 3,5-bis(diphosphate) => GDP + Diphosphate  (cytosol)
   Genes: B750_RS0103220 or B750_RS0116300

45. Ribonucleoside-Diphosphate Reductase (ADP), EC 1.17.4.1
   ADP + Reduced thioredoxin => dADP + H2O + Oxidized thioredoxin  (cytosol)
   Genes: B750_RS0111780 or B750_RS0111790

46. Ribonucleoside-Diphosphate Reductase (GDP), EC 1.17.4.1
   GDP + Reduced thioredoxin => dGDP + H2O + Oxidized thioredoxin  (cytosol)
   Genes: B750_RS0111780 or B750_RS0111790

47. Ribonucleoside-Diphosphate Reductase (UDP), EC 1.17.4.1
   Reduced thioredoxin + UDP => dUDP + H2O + Oxidized thioredoxin  (cytosol)
   Genes: B750_RS0111780 or B750_RS0111790

48. Sulfate Adenylyltransferase, EC 2.7.7.4
   ATP + H+ + sulfate => 5-adenylyl sulfate(2-) + Diphosphate  (cytosol)
   Genes: 1221254.3.33_9.peg or 1221254.3.34_10.peg

49. Adenylyl-Sulfate Kinase, EC 2.7.1.25
   5-adenylyl sulfate(2-) + ATP => ADP + H+ + Phosphoadenosine phosphosulfate  (cytosol)
   Genes: 1221254.3.33_9.peg

50. Thymidylate Synthase, EC 2.1.1.45
   dUMP + 5,10-Methylenetetrahydrofolate => 7,8-Dihydrofolate + dTMP  (cytosol)
   Genes: 1221254.3.2657_20.peg

51. DTMP Kinase, EC 2.7.4.12, 2.7.4.13, 2.7.4.9
   ATP + dTMP => ADP + dTDP  (cytosol)
   Genes: B750_RS0115275

52. adenylate kinase (dTTP)
   AMP + dTTP <=> ADP + dTDP  (cytosol)
   Genes: 1221254.3.11_17.peg

53. Nucleoside-Diphosphate Kinase (ATP:dTDP), EC 2.7.4.6
   ATP + dTDP <=> ADP + dTTP  (cytosol)
   Genes: B750_RS0113460

54. UMP Kinase, EC 2.7.4.14, 2.7.4.22, 2.7.4.4
   ATP + UMP <=> ADP + UDP  (cytosol)

55. ITPcytidine 5-phosphotransferase, EC 2.7.4.14
   Cytidine + ITP(3-) => CMP + H+ + IDP(3-)  (cytosol)
   Genes: B750_RS0101225

56. Nucleoside-Diphosphate Kinase (ATP:IDP), EC 2.7.4.6
   ATP + IDP(3-) <=> ADP + ITP(3-)  (cytosol)
   Genes: B750_RS0113460

Subsystem: Nucleotide interconversion